Biosynthesis of nucleotide sugars - Cytobacillus firmus
KEGG pathway cfir01250
Organism: Cytobacillus firmus (Prokaryotes > Bacteria > Bacilli > Cytobacillus)
Genes are placed on KEGG's reference pathway by orthology. The organism may not use every step.
Class: Pathway map

UDP-MurNAc biosynthesis, Fru-6P => UDP-MurNAc (module M00995, complete in this genome):
1. D-Fructose 6-phosphate => D-Glucosamine 6-phosphate. L-Glutamine + D-Fructose 6-phosphate <=> L-Glutamate + D-Glucosamine 6-phosphate (R00768, EC 2.6.1.16). Catalysed by glutamine---fructose-6-phosphate transaminase (isomerizing): glmS (NAF01_01025).
2. D-Glucosamine 6-phosphate => alpha-D-Glucosamine 1-phosphate. alpha-D-Glucosamine 1-phosphate <=> D-Glucosamine 6-phosphate (R02060, EC 5.4.2.10). Catalysed by phosphoglucosamine mutase: glmM (NAF01_01020).
3. alpha-D-Glucosamine 1-phosphate => N-Acetyl-alpha-D-glucosamine 1-phosphate. Acetyl-CoA + alpha-D-Glucosamine 1-phosphate <=> CoA + N-Acetyl-alpha-D-glucosamine 1-phosphate (R05332, EC 2.3.1.157). Catalysed by bifunctional UDP-N-acetylglucosamine pyrophosphorylase / glucosamine-1-phosphate N-acetyltransferase: glmU (NAF01_00305).
4. N-Acetyl-alpha-D-glucosamine 1-phosphate => UDP-N-acetyl-alpha-D-glucosamine. UTP + N-Acetyl-alpha-D-glucosamine 1-phosphate <=> Diphosphate + UDP-N-acetyl-alpha-D-glucosamine (R00416, EC 2.7.7.23). Catalysed by bifunctional UDP-N-acetylglucosamine pyrophosphorylase / glucosamine-1-phosphate N-acetyltransferase: glmU.
5. UDP-N-acetyl-alpha-D-glucosamine => UDP-N-acetyl-3-(1-carboxyvinyl)-D-glucosamine. Phosphoenolpyruvate + UDP-N-acetyl-alpha-D-glucosamine <=> UDP-N-acetyl-3-(1-carboxyvinyl)-D-glucosamine + Orthophosphate (R00660, EC 2.5.1.7). Catalysed by UDP-N-acetylglucosamine 1-carboxyvinyltransferase: murA (NAF01_23685), NAF01_23960.
6. UDP-N-acetyl-3-(1-carboxyvinyl)-D-glucosamine => UDP-N-acetylmuramate. UDP-N-acetylmuramate + NAD+ <=> UDP-N-acetyl-3-(1-carboxyvinyl)-D-glucosamine + NADH + H+ (R03191, EC 1.3.1.98). Catalysed by UDP-N-acetylmuramate dehydrogenase: murB (NAF01_08715). Alternatively: UDP-N-acetylmuramate + NADP+ <=> UDP-N-acetyl-3-(1-carboxyvinyl)-D-glucosamine + NADPH + H+ (R03192, EC 1.3.1.98). Catalysed by UDP-N-acetylmuramate dehydrogenase: murB.

dTDP-L-Rha biosynthesis, Glc-1P => dTDP-L-Rha (module M00793, complete in this genome):
1. D-Glucose 1-phosphate => dTDP-glucose. dTTP + D-Glucose 1-phosphate <=> Diphosphate + dTDP-glucose (R02328, EC 2.7.7.24). Catalysed by glucose-1-phosphate thymidylyltransferase: NAF01_12325.
2. dTDP-glucose => dTDP-4-oxo-6-deoxy-D-glucose. dTDP-glucose <=> dTDP-4-oxo-6-deoxy-D-glucose + H2O (R06513, EC 4.2.1.46). Catalysed by dTDP-glucose 4,6-dehydratase: rfbB (NAF01_12320).
3. dTDP-4-oxo-6-deoxy-D-glucose <=> dTDP-4-dehydro-beta-L-rhamnose (R06514, EC 5.1.3.13). Catalysed by dTDP-4-dehydrorhamnose 3,5-epimerase: NAF01_12310.
4. dTDP-4-dehydro-beta-L-rhamnose => dTDP-L-rhamnose. dTDP-L-rhamnose + NADP+ <=> dTDP-4-dehydro-beta-L-rhamnose + NADPH + H+ (R02777, EC 1.1.1.133). Catalysed by dTDP-4-dehydrorhamnose reductase: rfbD (NAF01_12315).

UDP-Glc biosynthesis, Glc => UDP-Glc (module M00549, complete in this genome):
1. alpha-D-Glucose => alpha-D-Glucose 6-phosphate. ATP + alpha-D-Glucose <=> ADP + alpha-D-Glucose 6-phosphate (R01786, EC 2.7.1.2). Catalysed by glucokinase: NAF01_18535.
2. alpha-D-Glucose 6-phosphate => D-Glucose 1-phosphate. D-Glucose 1-phosphate <=> alpha-D-Glucose 6-phosphate (R00959, EC 5.4.2.2). Catalysed by phosphoglucomutase: NAF01_06200, NAF01_22835.
3. D-Glucose 1-phosphate => UDP-glucose. UTP + D-Glucose 1-phosphate <=> Diphosphate + UDP-glucose (R00289, EC 2.7.7.9). Catalysed by UTP--glucose-1-phosphate uridylyltransferase: galU (NAF01_04185), galU (NAF01_12245), galU (NAF01_20950), galU (NAF01_22915).

GDP-L-Fuc biosynthesis, GDP-Man => GDP-L-Fuc (module M01016, complete in this genome):
1. GDP-mannose => GDP-4-dehydro-6-deoxy-D-mannose. GDP-mannose <=> GDP-4-dehydro-6-deoxy-D-mannose + H2O (R00888, EC 4.2.1.47). Catalysed by GDPmannose 4,6-dehydratase: gmd (NAF01_22900).
2. GDP-4-dehydro-6-deoxy-D-mannose => GDP-L-fucose. GDP-L-fucose + NADP+ <=> GDP-4-dehydro-6-deoxy-D-mannose + NADPH + H+ (R05692, EC 1.1.1.271). Catalysed by GDP-L-fucose synthase: NAF01_22905.

UDP-ManNAc3NAcA biosynthesis, UDP-GlcNAc => UDP-ManNAc3NAcA (module M01035, partly present):
1. UDP-N-acetyl-alpha-D-glucosamine => UDP-N-acetyl-2-amino-2-deoxy-D-glucuronate. UDP-N-acetyl-alpha-D-glucosamine + 2 NAD+ + H2O <=> UDP-N-acetyl-2-amino-2-deoxy-D-glucuronate + 2 NADH + 2 H+ (R00421, EC 1.1.1.136). Catalysed by UDP-N-acetyl-D-glucosamine dehydrogenase: NAF01_22645.
2. UDP-N-acetyl-2-amino-2-deoxy-D-glucuronate => UDP-2-acetamido-2-deoxy-alpha-D-ribo-hex-3-uluronate. UDP-N-acetyl-2-amino-2-deoxy-D-glucuronate + NAD+ <=> UDP-2-acetamido-2-deoxy-alpha-D-ribo-hex-3-uluronate + NADH + H+ (R10140, EC 1.1.1.335). Catalysed by UDP-N-acetyl-2-amino-2-deoxyglucuronate dehydrogenase: NAF01_22650.
3. UDP-2-acetamido-2-deoxy-alpha-D-ribo-hex-3-uluronate => UDP-2-acetamido-3-amino-2,3-dideoxy-alpha-D-glucuronate. Reaction R10141. No gene is listed for this step.
4. UDP-2-acetamido-3-amino-2,3-dideoxy-alpha-D-glucuronate => UDP-2,3-diacetamido-2,3-dideoxy-alpha-D-glucuronate. Reaction R10100. No gene is listed for this step.
5. UDP-2,3-diacetamido-2,3-dideoxy-alpha-D-glucuronate <=> UDP-2,3-diacetamido-2,3-dideoxy-alpha-D-mannuronate (R09600, EC 5.1.3.23). Catalysed by UDP-GlcNAc3NAcA epimerase: wecB (NAF01_22635).

GDP-D-Rha4N biosynthesis, Fru-6P => GDP-D-Rha4N (module M01006, partly present):
1. D-Fructose 6-phosphate <=> D-Mannose 6-phosphate. D-Mannose 6-phosphate <=> D-Fructose 6-phosphate (R00772, EC 5.3.1.8). Catalysed by mannose-6-phosphate isomerase: manA (NAF01_22780); mannose-1-phosphate guanylyltransferase / mannose-6-phosphate isomerase: NAF01_22240, NAF01_22845.
2. D-Mannose 6-phosphate => D-Mannose 1-phosphate. Reaction R01818. No gene is listed for this step.
3. D-Mannose 1-phosphate => GDP-mannose. GTP + D-Mannose 1-phosphate <=> Diphosphate + GDP-mannose (R00885, EC 2.7.7.13). Catalysed by mannose-1-phosphate guanylyltransferase / mannose-6-phosphate isomerase: NAF01_22240, NAF01_22845.
4. GDP-mannose => GDP-4-dehydro-6-deoxy-D-mannose. Reaction R00888 (gmd), as in step 1 of module M01016.
5. GDP-4-dehydro-6-deoxy-D-mannose => GDP-4-amino-4,6-dideoxy-alpha-D-mannose. Reaction R10460. No gene is listed for this step.

UDP-Xyl/L-Ara biosynthesis, UDP-Glc => UDP-Xyl => UDP-L-Ala (module M00997, partly present):
1. UDP-glucose => UDP-glucuronate. UDP-glucose + H2O + 2 NAD+ <=> UDP-glucuronate + 2 NADH + 2 H+ (R00286, EC 1.1.1.22). Catalysed by UDPglucose 6-dehydrogenase: NAF01_12365, NAF01_21015, NAF01_22850.
2. UDP-glucuronate => UDP-D-xylose. UDP-glucuronate <=> UDP-D-xylose + CO2 (R01384, EC 4.1.1.35). Catalysed by UDP-glucuronate decarboxylase: NAF01_12370.
3. UDP-D-xylose <=> UDP-L-arabinose. Reaction R01473. No gene is listed for this step.

Further reactions:
UDP-N-acetyl-alpha-D-glucosamine => UDP-2-acetamido-4-dehydro-2,6-dideoxyglucose. UDP-N-acetyl-alpha-D-glucosamine <=> UDP-2-acetamido-4-dehydro-2,6-dideoxyglucose + H2O (R10266, EC 4.2.1.135). Catalysed by UDP-N-acetylglucosamine 4,6-dehydratase: NAF01_20955.
D-glycero-beta-D-manno-Heptose 1,7-bisphosphate => D-glycero-beta-D-manno-Heptose 1-phosphate. D-glycero-beta-D-manno-Heptose 1,7-bisphosphate + H2O <=> D-glycero-beta-D-manno-Heptose 1-phosphate + Orthophosphate (R05647, EC 3.1.3.82). Catalysed by D-glycero-D-manno-heptose 1,7-bisphosphate phosphatase: NAF01_06525.
3-Deoxy-D-manno-octulosonate => CMP-3-deoxy-D-manno-octulosonate. CTP + 3-Deoxy-D-manno-octulosonate <=> Diphosphate + CMP-3-deoxy-D-manno-octulosonate (R03351, EC 2.7.7.38). Catalysed by 3-deoxy-manno-octulosonate cytidylyltransferase (CMP-KDO synthetase): NAF01_12390.
D-glycero-alpha-D-manno-Heptose 1,7-bisphosphate => D-glycero-alpha-D-manno-Heptose 1-phosphate. D-glycero-alpha-D-manno-Heptose 1,7-bisphosphate + H2O <=> D-glycero-alpha-D-manno-Heptose 1-phosphate + Orthophosphate (R09771, EC 3.1.3.83). Catalysed by D-glycero-D-manno-heptose 1,7-bisphosphate phosphatase: NAF01_06525.
UDP-glucose <=> UDP-alpha-D-galactose (R00291, EC 5.1.3.2). Catalysed by UDP-glucose 4-epimerase: galE (NAF01_04180), NAF01_12360, galE (NAF01_20915).
D-Glucose 1-phosphate => ADP-glucose. ATP + D-Glucose 1-phosphate <=> Diphosphate + ADP-glucose (R00948, EC 2.7.7.27). Catalysed by glucose-1-phosphate adenylyltransferase: NAF01_20665, NAF01_20670.
alpha-D-Glucose 6-phosphate <=> D-Fructose 6-phosphate (R13199, EC 5.3.1.9). Catalysed by glucose-6-phosphate isomerase: NAF01_21070.
D-Fructose => D-Fructose 6-phosphate. ATP + D-Fructose <=> ADP + D-Fructose 6-phosphate (R00760, EC 2.7.1.4). Catalysed by fructokinase: NAF01_14390, NAF01_22785.

Modules complete in this genome:
UDP-Glc biosynthesis, Glc => UDP-Glc (M00549)
dTDP-L-Rha biosynthesis, Glc-1P => dTDP-L-Rha (M00793)
UDP-GlcNAc biosynthesis, prokaryotes, Fru-6P => UDP-GlcNAc (M00909)
UDP-MurNAc biosynthesis, Fru-6P => UDP-MurNAc (M00995)
GDP-L-Fuc biosynthesis, GDP-Man => GDP-L-Fuc (M01016)
